Carbon fixation pathways in prokaryotes - Polynucleobacter sp. HIN6
KEGG pathway polh00720
Organism: Polynucleobacter sp. HIN6 (Prokaryotes > Bacteria > Betaproteobacteria > Polynucleobacter)
Genes are placed on KEGG's reference pathway by orthology. The organism may not use every step.
Only part of this genome's gene assignments is listed here.
Class: Metabolism > Energy metabolism

[Reactions]
Acetyl-CoA => Malonyl-CoA. ATP + Acetyl-CoA + HCO3- <=> ADP + Orthophosphate + Malonyl-CoA (R00742, EC 6.4.1.2). Catalysed by acetyl-CoA carboxylase, biotin carboxylase subunit: accC (PHIN6_02010).
(R)-Methylmalonyl-CoA <=> Succinyl-CoA (R00833, EC 5.4.99.2). Catalysed by methylmalonyl-CoA mutase: scpA (PHIN6_08460).
Succinate => Succinyl-CoA. ATP + Succinate + CoA <=> ADP + Orthophosphate + Succinyl-CoA (R00405, EC 6.2.1.5). Catalysed by succinyl-CoA synthetase alpha subunit: sucD (PHIN6_15270); succinyl-CoA synthetase beta subunit: sucC (PHIN6_15280).
2-Oxoglutarate => Isocitrate. Isocitrate + NADP+ <=> 2-Oxoglutarate + CO2 + NADPH + H+ (R00267, EC 1.1.1.42). Catalysed by isocitrate dehydrogenase: icd (PHIN6_14540).
Isocitrate => cis-Aconitate. Isocitrate <=> cis-Aconitate + H2O (R01900, EC 4.2.1.3). Catalysed by aconitate hydratase 2 / 2-methylisocitrate dehydratase: acnB (PHIN6_08790).
cis-Aconitate => Citrate. Citrate <=> cis-Aconitate + H2O (R01325, EC 4.2.1.3). Catalysed by aconitate hydratase 2 / 2-methylisocitrate dehydratase: acnB.
Acetate => Acetyl-CoA. ATP + Acetate + CoA <=> AMP + Diphosphate + Acetyl-CoA (R00235, EC 6.2.1.1). Catalysed by acetyl-CoA synthetase: acs (PHIN6_12390).
